Folate biosynthesis in an organism or community that the file does not name
Subsystem of iGD1575 (diCenzo-GC/Tn-Core), a genome-scale metabolic model of an organism or community that the file does not name. It holds 12 reactions and 10 genes.
The model file names no subsystems; reactions are grouped by the subsystem or pathway that their identifiers have in BiGG, VMH, KEGG or MetaCyc, so a group may be only a fragment of its pathway.

reaction | equation | compartment | EC | gene rule | PMID
GTP 7,8-8,9-dihydrolase | H2O + GTP → Formamidopyrimidine nucleoside triphosphate | cytosol | 3.5.4.16 | smc01005 | -
Formamidopyrimidine nucleoside triphosphate 7,8-8,9-dihydrolase | H2O + Formamidopyrimidine nucleoside triphosphate ⇌ H+ + 2,5-Diaminopyrimidine nucleoside triphosphate + Formate | cytosol | 3.5.4.16 | smc01005 | -
GTP 7,8-8,9-dihydrolase | 2,5-Diaminopyrimidine nucleoside triphosphate ⇌ 2,5-Diamino-6-(5'-triphosphoryl-3',4'-trihydroxy-2'-oxopentyl)- amino-4-oxopyrimidine | cytosol | 3.5.4.16 | smc01005 | -
2-Amino-4-hydroxy-6-(erythro-1,2,3-trihydroxypropyl) | 2,5-Diamino-6-(5'-triphosphoryl-3',4'-trihydroxy-2'-oxopentyl)- amino-4-oxopyrimidine → H2O + 7,8-Dihydroneopterin 3'-triphosphate | cytosol | 3.5.4.16 | smc01005 | -
2-Amino-4-hydroxy-6-(erythro-1,2,3-trihydroxypropyl) | 3 H2O + 7,8-Dihydroneopterin 3'-triphosphate → 3 H+ + 3 Phosphate + Dihydroneopterin | cytosol | 3.1.3.1 | smc01907 or smc03108 | -
2-Amino-4-hydroxy-6-(D-erythro-1,2,3-trihydroxypropyl)-7,8- | Dihydroneopterin ⇌ 6-hydroxymethyl dihydropterin + Glycolaldehyde | cytosol | 4.1.2.25 | smc00463 | -
2-Amino-4-hydroxy-6-hydroxymethyl-7,8-dihydropteridine:4- | ABEE + 6-hydroxymethyl dihydropterin ⇌ H2O + Dihydropteroate | cytosol | 2.5.1.15 | smc00462 | -
7,8-dihydropteroate:L-glutamate ligase (ADP-forming) | ATP + L-Glutamate + Dihydropteroate → H+ + ADP + Phosphate + Dihydrofolate | cytosol | 6.3.2.12, 6.3.2.17 | smc02763 and smc02763 | -
ATP:2-amino-4-hydroxy-6-hydroxymethyl-7,8-dihydropteridine | ATP + 6-hydroxymethyl dihydropterin ⇌ AMP + 2-Amino-4-hydroxy-6-hydroxymethyl-7-8-dihydropteridinediphosphate | cytosol | 2.7.6.3 | smc00465 | -
2-Amino-4-hydroxy-6-hydroxymethyl-7,8-dihydropteridine- | ABEE + 2-Amino-4-hydroxy-6-hydroxymethyl-7-8-dihydropteridinediphosphate → PPi + Dihydropteroate | cytosol | 2.5.1.15 | smc00462 | -
chorismate:L-glutamine aminotransferase | L-Glutamine + Chorismate ⇌ L-Glutamate + ADC | cytosol | 2.6.1.85 | smc04013 or smc02725 or smc02725 | -
4-amino-4-deoxychorismate pyruvate-lyase | ADC → H+ + Pyruvate + ABEE | cytosol | 4.1.3.38 | smc04014 | -

Genes: smc01005, smc04014, smc00462, smc00463, smc00465, smc04013, smc02725, smc01907, smc03108, smc02763